Organism: Bos taurus
Category: Metabolic

Description:
A triglyceride (TG, triacylglycerol, TAG, or triacylglyceride) is an ester derived from glycerol and three fatty acids. Triglycerides are the main constituents of body fat in humans and other animals, as well as vegetable fat. They are also present in the blood to enable the bidirectional transference of adipose fat and blood glucose from the liver, and are a major component of human skin oils (Wikipedia). De novo biosynthesis of triglycerides is also known as the phosphatidic acid pathway, and it is mainly associated with the liver and adipose tissue. All membrane-localized enzymes are coloured dark green in the image. First, dihydroxyacetone phosphate (or glycerone phosphate) from glycolysis is used by the cytosolic enzyme glycerol-3-phosphate dehydrogenase [NAD(+)] to synthesize sn-glycerol 3-phosphate. Second, the mitochondrial outer membrane enzyme glycerol-3-phosphate acyltransferase esterifies an acyl-group to the sn-1 position of sn-glycerol 3-phosphate to form 1-acyl-sn-glycerol 3-phosphate (lysophosphatidic acid or LPA). The next three steps are localized to the endoplasmic reticulum membrane. The enzyme 1-acyl-sn-glycerol-3-phosphate acyltransferase converts LPA into phosphatidic acid (1,2-diacyl-sn-glycerol 3-phosphate) by esterifying an acyl-group to the sn-2 position of the glycerol backbone. Next, magnesium-dependent phosphatidate phosphatase catalyzes the conversion of phosphatidic acid into diacylglycerol. Last, the enzyme diacylglycerol O-acyltransferase synthesizes triacylglycerol from diacylglycerol and a fatty acyl-CoA.

Reactions:
1. NADH + Dihydroxyacetone phosphate + Hydrogen Ion => NAD + Glycerol 3-phosphate; enzyme: Glycerol-3-phosphate dehydrogenase [NAD(+)], cytoplasmic (GPD1)
2. Anteisopentacosanoyl-CoA + Glycerol 3-phosphate => Coenzyme A + LPA(a-25:0/0:0); enzyme: Dihydroxyacetone phosphate acyltransferase (GNPAT)
3. Transport: LPA(a-25:0/0:0) [Mitochondrial Outer Membrane] => LPA(a-25:0/0:0) [Endoplasmic Reticulum Membrane]
4. LPA(a-25:0/0:0) + Anteisopentacosanoyl-CoA => Coenzyme A + PA(a-25:0/a-25:0); enzyme: 1-acyl-sn-glycerol-3-phosphate acyltransferase alpha (AGPAT1)
5. Water + PA(a-25:0/a-25:0) => DG(a-25:0/a-25:0/0:0) + Phosphate; enzyme: Lipin 1 (LPIN1)
6. DG(a-25:0/a-25:0/0:0) + Isoeicosanoyl-CoA => Coenzyme A + TG(a-25:0/a-25:0/i-20:0); enzyme: Diacylglycerol O-acyltransferase 1 (DGAT1)

Linked pathways:
Glycolysis via Dihydroxyacetone phosphate

Proteins:
Glycerol-3-phosphate dehydrogenase [NAD(+)], cytoplasmic (GPD1, Q5EA88); Dihydroxyacetone phosphate acyltransferase (GNPAT, A4IF87); Lipin 1 (LPIN1, E1BPE8); Diacylglycerol O-acyltransferase 1 (DGAT1, Q8MK44); 1-acyl-sn-glycerol-3-phosphate acyltransferase alpha (AGPAT1, Q95JH2)

Metabolites:
Anteisopentacosanoyl-CoA; Coenzyme A; DG(a-25:0/a-25:0/0:0); Dihydroxyacetone phosphate; Glycerol 3-phosphate; Hydrogen Ion; Isoeicosanoyl-CoA; LPA(a-25:0/0:0); NAD; NADH; PA(a-25:0/a-25:0); Phosphate; TG(a-25:0/a-25:0/i-20:0); Water

Pathway: De Novo Triacylglycerol Biosynthesis TG(a-25:0/a-25:0/i-20:0) (SMP0110862, PW111905)